ER (cumbof/muODE), a genome-scale metabolic model of an organism or community that the file does not name: subsystems with one or two reactions (part 2 of 2)

1. CTP:choline-phosphate cytidylyltransferase, EC 2.7.7.15
   CTP + Phosphocholine <=> PPi + CDPcholine  (cytosol)
   Genes: CP001107_1_2309
2. CTP:choline-phosphate cytidylyltransferase, EC 2.7.7.15
   CTP + 2-Trimethylaminoethylphosphonate <=> PPi + CMP-2-trimethylaminoethylphosphonate  (cytosol)
   Genes: CP001107_1_2309
Subsystem: choline biosynthesis III

1. 4-Guanidinobutanoate amidinohydrolase, EC 3.5.3.7
   H2O + 4-Guanidinobutanoate => Urea + GABA  (cytosol)
Subsystem: L-arginine degradation XI

1. trans,trans-Farnesyl-diphosphate:isopentenyl-diphosphate farnesyltranstransferase, EC 2.5.1.29
   Isopentenyldiphosphate + Farnesyldiphosphate => PPi + H+ + Geranylgeranyl diphosphate  (cytosol)
   Genes: CP001107_1_1960
Subsystem: geranylgeranyl diphosphate biosynthesis

1. ATP:D-fructose-1-phosphate 6-phosphotransferase, EC 2.7.1.56
   ATP + D-fructose-1-phosphate => H+ + ADP + D-fructose-1,6-bisphosphate  (cytosol)
   Genes: CP001107_1_11
2. ATP:D-tagatose-6-phosphate 1-phosphotransferase, EC 2.7.1.11
   ATP + D-Tagatose 6-phosphate => H+ + ADP + D-Tagatose 1,6-biphosphate  (cytosol)
   Genes: CP001107_1_289 or CP001107_1_914
Subsystem: fructose degradation

1. 5,10-Methylenetetrahydrofolate:dUMP C-methyltransferase, EC 2.1.1.45
   5-10-Methylenetetrahydrofolate + dUMP => Dihydrofolate + dTMP  (cytosol)
   Genes: CP001107_1_1082
2. TMDSf, EC 2.1.1.45
   5-10-Methylenetetrahydrofolate + dUMP + FMNH2 <=> H+ + FMN + Tetrahydrofolate + dTMP  (cytosol)
   Genes: CP001107_1_1082
Subsystem: pyrimidine deoxyribonucleosides salvage

1. thiamin monophosphate phosphohydrolase, EC 3.1.3.100
   H2O + Thiamine phosphate => Phosphate + Thiamin  (cytosol)
   Genes: CP001107_1_2069
Subsystem: diethylphosphate degradation

1. thiamin monophosphate phosphohydrolase, EC 3.1.3.100
   H2O + Thiamine phosphate => Phosphate + Thiamin  (cytosol)
   Genes: CP001107_1_2069
Subsystem: phosphate acquisition

1. thiamin monophosphate phosphohydrolase, EC 3.1.3.100
   H2O + Thiamine phosphate => Phosphate + Thiamin  (cytosol)
   Genes: CP001107_1_2069
Subsystem: thiamine diphosphate biosynthesis III (Staphylococcus)

1. 5-Aminopentanoate:2-oxoglutarate aminotransferase, EC 2.6.1.48
   2-Oxoglutarate + 5-Aminopentanoate <=> L-Glutamate + 5-Oxopentanoate  (cytosol)
   Genes: CP001107_1_83
Subsystem: L-lysine degradation IV

1. Propane-1,3-diol:NAD+ 1-oxidoreductase, EC 1.1.1.1
   H+ + NADH + Propanal <=> NAD + Optal  (cytosol)
   Genes: CP001107_1_1973 or CP001107_1_86 or CP001107_1_946
2. propane-1,3-diol:NAD+ 1-oxidoreductase, EC 1.1.1.202
   NAD + 1,3-Propanediol <=> H+ + NADH + 3-Hydroxypropanal  (cytosol)
   Genes: CP001107_1_86 or CP001107_1_946
Subsystem: glycerol degradation III

1. D-Xylonate hydro-lyase, EC 4.2.1.82
   D-Xylonate => H2O + 2-Dehydro-3-deoxy-D-xylonate  (cytosol)
   Genes: CP001107_1_1655
Subsystem: D-xylose degradation IV

1. D-Xylonate hydro-lyase, EC 4.2.1.82
   D-Xylonate => H2O + 2-Dehydro-3-deoxy-D-xylonate  (cytosol)
   Genes: CP001107_1_1655
Subsystem: D-xylose degradation V

1. D-Xylonate hydro-lyase, EC 4.2.1.82
   D-Xylonate => H2O + 2-Dehydro-3-deoxy-D-xylonate  (cytosol)
   Genes: CP001107_1_1655
Subsystem: D-xylose degradation VI

1. L-Arabinonate hydro-lyase, EC 4.2.1.25
   L-Arabinonate => H2O + 2-Dehydro-3-deoxy-L-pentonate  (cytosol)
   Genes: CP001107_1_1655
Subsystem: L-arabinose degradation III

1. L-Arabinonate hydro-lyase, EC 4.2.1.25
   L-Arabinonate => H2O + 2-Dehydro-3-deoxy-L-pentonate  (cytosol)
   Genes: CP001107_1_1655
Subsystem: L-arabinose degradation V

1. Propane-1,2-diol:NAD+ 1-oxidoreductase, EC 1.1.1.21
   NADP + 1,2-Propanediol <=> H+ + NADPH + Lactaldehyde  (cytosol)
   Genes: CP001107_1_2208 or CP001107_1_2701 or CP001107_1_3064
2. Propane-1,2-diol:NAD+ 1-oxidoreductase, EC 1.1.1.21
   NADP + (2S)-propane-1,2-diol <=> H+ + NADPH + L-Lactaldehyde  (cytosol)
   Genes: CP001107_1_2208 or CP001107_1_2701 or CP001107_1_3064
Subsystem: 1,2-propanediol biosynthesis from lactate (engineered)

1. Phenylethylalcohol:NAD+ oxidoreductase, EC 1.1.1.1
   NAD + 2-phenylethanol <=> H+ + NADH + alpha-Tolualdehyde  (cytosol)
   Genes: CP001107_1_1973 or CP001107_1_86 or CP001107_1_946
2. 4-Hydroxyphenylethanol:NAD+ oxidoreductase, EC 1.1.1.1
   NAD + Tyrosol <=> H+ + NADH + 4-Hydroxyphenylacetaldehyde  (cytosol)
   Genes: CP001107_1_1973 or CP001107_1_86 or CP001107_1_946
Subsystem: m-cresol degradation

1. Phenylethylalcohol:NAD+ oxidoreductase, EC 1.1.1.1
   NAD + 2-phenylethanol <=> H+ + NADH + alpha-Tolualdehyde  (cytosol)
   Genes: CP001107_1_1973 or CP001107_1_86 or CP001107_1_946
2. 4-Hydroxyphenylethanol:NAD+ oxidoreductase, EC 1.1.1.1
   NAD + Tyrosol <=> H+ + NADH + 4-Hydroxyphenylacetaldehyde  (cytosol)
   Genes: CP001107_1_1973 or CP001107_1_86 or CP001107_1_946
Subsystem: 1,3-dimethylbenzene degradation to 3-methylbenzoate

1. Phenylethylalcohol:NAD+ oxidoreductase, EC 1.1.1.1
   NAD + 2-phenylethanol <=> H+ + NADH + alpha-Tolualdehyde  (cytosol)
   Genes: CP001107_1_1973 or CP001107_1_86 or CP001107_1_946
2. 4-Hydroxyphenylethanol:NAD+ oxidoreductase, EC 1.1.1.1
   NAD + Tyrosol <=> H+ + NADH + 4-Hydroxyphenylacetaldehyde  (cytosol)
   Genes: CP001107_1_1973 or CP001107_1_86 or CP001107_1_946
Subsystem: 1,4-dimethylbenzene degradation to 4-methylbenzoate

1. Phenylethylalcohol:NAD+ oxidoreductase, EC 1.1.1.1
   NAD + 2-phenylethanol <=> H+ + NADH + alpha-Tolualdehyde  (cytosol)
   Genes: CP001107_1_1973 or CP001107_1_86 or CP001107_1_946
2. 4-Hydroxyphenylethanol:NAD+ oxidoreductase, EC 1.1.1.1
   NAD + Tyrosol <=> H+ + NADH + 4-Hydroxyphenylacetaldehyde  (cytosol)
   Genes: CP001107_1_1973 or CP001107_1_86 or CP001107_1_946
Subsystem: 3-chlorotoluene degradation II

1. Phenylethylalcohol:NAD+ oxidoreductase, EC 1.1.1.1
   NAD + 2-phenylethanol <=> H+ + NADH + alpha-Tolualdehyde  (cytosol)
   Genes: CP001107_1_1973 or CP001107_1_86 or CP001107_1_946
2. 4-Hydroxyphenylethanol:NAD+ oxidoreductase, EC 1.1.1.1
   NAD + Tyrosol <=> H+ + NADH + 4-Hydroxyphenylacetaldehyde  (cytosol)
   Genes: CP001107_1_1973 or CP001107_1_86 or CP001107_1_946
Subsystem: toluene degradation to benzoate

1. S-adenosylmethioninamine:spermidine 3-aminopropyltransferase, EC 2.5.1.16
   S-Adenosylmethioninamine + Spermidine <=> H+ + 5-Methylthioadenosine + Spermine  (cytosol)
Subsystem: spermine biosynthesis

1. D-Galactonate hydro-lyase, EC 4.2.1.140, 4.2.1.6
   D-Galactonate => H2O + 2-Dehydro-3-deoxy-D-galactonate  (cytosol)
   Genes: CP001107_1_1655
Subsystem: D-galactonate degradation

1. 3-Hydroxypropionyl-CoA hydro-lyase, EC 4.2.1.116
   3-Hydroxypropanoyl-CoA <=> H2O + Acrylyl-CoA  (cytosol)
   Genes: CP001107_1_876
Subsystem: acrylate degradation

1. 3-Hydroxypropionyl-CoA hydro-lyase, EC 4.2.1.116
   3-Hydroxypropanoyl-CoA <=> H2O + Acrylyl-CoA  (cytosol)
   Genes: CP001107_1_876
Subsystem: acrylate degradation II

1. (2R,3S)-2,3-dimethylmalate hydro-lyase (dimethylmaleate-forming), EC 4.2.1.85
   2,3-Dimethylmalate <=> H2O + Dimethylmaleic acid  (cytosol)
   Genes: CP001107_1_1762 and CP001107_1_1763
2. (2R,3S)-2,3-dimethylmalate hydro-lyase (dimethylmaleate-forming), EC 4.2.1.85
   (2R,3S)-2,3-Dimethylmalate <=> H2O + Dimethylmaleic acid  (cytosol)
   Genes: CP001107_1_1762 and CP001107_1_1763
Subsystem: nicotinate degradation III

1. 2-Dehydro-3-deoxy-D-arabino-heptonate 7-phosphate phosphate-lyase (cyclyzing), EC 4.2.3.4
   DAHP => Phosphate + 5-Dehydroquinate  (cytosol)
   Genes: CP001107_1_1301
Subsystem: 3-dehydroquinate biosynthesis I

1. 3-Dehydroquinate hydro-lyase, EC 4.2.1.10
   5-Dehydroquinate => H2O + 3-Dehydroshikimate  (cytosol)
   Genes: CP001107_1_2516
Subsystem: gallate biosynthesis

1. 3-Dehydroquinate hydro-lyase, EC 4.2.1.10
   5-Dehydroquinate => H2O + 3-Dehydroshikimate  (cytosol)
   Genes: CP001107_1_2516
Subsystem: quinate degradation I

1. ATP:D-tagatose-6-phosphate 1-phosphotransferase, EC 2.7.1.11
   ATP + D-Tagatose 6-phosphate => H+ + ADP + D-Tagatose 1,6-biphosphate  (cytosol)
   Genes: CP001107_1_289 or CP001107_1_914
Subsystem: galactitol degradation

1. ATP:L-fuculose 1-phosphotransferase, EC 2.7.1.51
   ATP + L-Fuculose => H+ + ADP + L-Fuculose1-phosphate  (cytosol)
   Genes: CP001107_1_579
Subsystem: D-arabinose degradation I

1. ATP:L-fuculose 1-phosphotransferase, EC 2.7.1.51
   ATP + L-Fuculose => H+ + ADP + L-Fuculose1-phosphate  (cytosol)
   Genes: CP001107_1_579
Subsystem: fucose degradation

1. L-glutamate 5-semialdehyde dehydratase (spontaneous)
   L-Glutamate5-semialdehyde => H2O + H+ + 1-Pyrroline-5-carboxylate  (cytosol)
2. proline oxidase, EC 1.5.1.2
   L-Proline + Ubiquinone-8 => H+ + 1-Pyrroline-5-carboxylate + Ubiquinol-8  (cytosol)
   Genes: CP001107_1_1025
Subsystem: L-proline degradation I

1. L-glutamate 5-semialdehyde dehydratase (spontaneous)
   L-Glutamate5-semialdehyde => H2O + H+ + 1-Pyrroline-5-carboxylate  (cytosol)
Subsystem: ethylene biosynthesis II (microbes)

1. L-glutamate 5-semialdehyde dehydratase (spontaneous)
   L-Glutamate5-semialdehyde => H2O + H+ + 1-Pyrroline-5-carboxylate  (cytosol)
Subsystem: indolmycin biosynthesis

1. ATP:4-amino-5-hydroxymethyl-2-methylpyrimidine 5-phosphotransferase, EC 2.7.1.49
   ATP + Toxopyrimidine => H+ + ADP + 4-Amino-5-phosphomethyl-2-methylpyrimidine  (cytosol)
   Genes: CP001107_1_2236
2. ATP:4-amino-2-methyl-5-phosphomethylpyrimidine phosphotransferase, EC 2.7.4.7
   H+ + ATP + 4-Amino-5-phosphomethyl-2-methylpyrimidine <=> ADP + 4-Amino-2-methyl-5-diphosphomethylpyrimidine  (cytosol)
   Genes: CP001107_1_2236
Subsystem: hydroxymethylpyrimidine salvage

1. ATP:selenide, water phosphotransferase, EC 2.7.9.3
   H2O + ATP + Selenide <=> Phosphate + 2 H+ + AMP + Selenophosphate  (cytosol)
   Genes: CP001107_1_2800
2. L-Serine:tRNA(Ser) ligase (AMP-forming), EC 6.1.1.11
   ATP + L-Serine + tRNA(Ser) <=> PPi + 2 H+ + AMP + L-Seryl-tRNA(Ser)  (cytosol)
   Genes: CP001107_1_973
Subsystem: L-selenocysteine biosynthesis I (bacteria)

1. Nicotinate-nucleotide:dimethylbenzimidazole phospho-D-ribosyltransferase, EC 2.4.2.21
   Nicotinate ribonucleotide + Dimethylbenzimidazole <=> H+ + Niacin + alpha-Ribazole 5'-phosphate  (cytosol)
   Genes: CP001107_1_1701
2. Nicotinate-nucleotide 5-hydroxybenzimidazole phosphoribosyltransferase, EC 2.4.2.21
   Nicotinate ribonucleotide + 5-hydroxybenzimidazole => H+ + Niacin + N1-(5-Phospho-alpha-D-ribosyl)-5-hydroxybenzimidazole  (cytosol)
   Genes: CP001107_1_1701
Subsystem: adenosylcobalamin biosynthesis from adenosylcobinamide-GDP I

1. Nicotinate-nucleotide:dimethylbenzimidazole phospho-D-ribosyltransferase, EC 2.4.2.21
   Nicotinate ribonucleotide + Dimethylbenzimidazole <=> H+ + Niacin + alpha-Ribazole 5'-phosphate  (cytosol)
   Genes: CP001107_1_1701
2. Nicotinate-nucleotide 5-hydroxybenzimidazole phosphoribosyltransferase, EC 2.4.2.21
   Nicotinate ribonucleotide + 5-hydroxybenzimidazole => H+ + Niacin + N1-(5-Phospho-alpha-D-ribosyl)-5-hydroxybenzimidazole  (cytosol)
   Genes: CP001107_1_1701
Subsystem: adeninyl adenosylcobamide biosynthesis from adenosylcobinamide-GDP

1. Nicotinate-nucleotide:dimethylbenzimidazole phospho-D-ribosyltransferase, EC 2.4.2.21
   Nicotinate ribonucleotide + Dimethylbenzimidazole <=> H+ + Niacin + alpha-Ribazole 5'-phosphate  (cytosol)
   Genes: CP001107_1_1701
2. Nicotinate-nucleotide 5-hydroxybenzimidazole phosphoribosyltransferase, EC 2.4.2.21
   Nicotinate ribonucleotide + 5-hydroxybenzimidazole => H+ + Niacin + N1-(5-Phospho-alpha-D-ribosyl)-5-hydroxybenzimidazole  (cytosol)
   Genes: CP001107_1_1701
Subsystem: 2-methyladeninyl adenosylcobamide biosynthesis from adenosylcobinamide-GDP

1. Nicotinate-nucleotide:dimethylbenzimidazole phospho-D-ribosyltransferase, EC 2.4.2.21
   Nicotinate ribonucleotide + Dimethylbenzimidazole <=> H+ + Niacin + alpha-Ribazole 5'-phosphate  (cytosol)
   Genes: CP001107_1_1701
2. Nicotinate-nucleotide 5-hydroxybenzimidazole phosphoribosyltransferase, EC 2.4.2.21
   Nicotinate ribonucleotide + 5-hydroxybenzimidazole => H+ + Niacin + N1-(5-Phospho-alpha-D-ribosyl)-5-hydroxybenzimidazole  (cytosol)
   Genes: CP001107_1_1701
Subsystem: 5-methoxy-6-methylbenzimidazolyl adenosylcobamide biosynthesis from adenosylcobinamide-GDP

1. Nicotinate-nucleotide:dimethylbenzimidazole phospho-D-ribosyltransferase, EC 2.4.2.21
   Nicotinate ribonucleotide + Dimethylbenzimidazole <=> H+ + Niacin + alpha-Ribazole 5'-phosphate  (cytosol)
   Genes: CP001107_1_1701
2. Nicotinate-nucleotide 5-hydroxybenzimidazole phosphoribosyltransferase, EC 2.4.2.21
   Nicotinate ribonucleotide + 5-hydroxybenzimidazole => H+ + Niacin + N1-(5-Phospho-alpha-D-ribosyl)-5-hydroxybenzimidazole  (cytosol)
   Genes: CP001107_1_1701
Subsystem: 5-methoxybenzimidazolyl adenosylcobamide biosynthesis from adenosylcobinamide-GDP

1. Nicotinate-nucleotide:dimethylbenzimidazole phospho-D-ribosyltransferase, EC 2.4.2.21
   Nicotinate ribonucleotide + Dimethylbenzimidazole <=> H+ + Niacin + alpha-Ribazole 5'-phosphate  (cytosol)
   Genes: CP001107_1_1701
2. Nicotinate-nucleotide 5-hydroxybenzimidazole phosphoribosyltransferase, EC 2.4.2.21
   Nicotinate ribonucleotide + 5-hydroxybenzimidazole => H+ + Niacin + N1-(5-Phospho-alpha-D-ribosyl)-5-hydroxybenzimidazole  (cytosol)
   Genes: CP001107_1_1701
Subsystem: 5-methylbenzimidazolyl adenosylcobamide biosynthesis from adenosylcobinamide-GDP

1. Nicotinate-nucleotide:dimethylbenzimidazole phospho-D-ribosyltransferase, EC 2.4.2.21
   Nicotinate ribonucleotide + Dimethylbenzimidazole <=> H+ + Niacin + alpha-Ribazole 5'-phosphate  (cytosol)
   Genes: CP001107_1_1701
2. Nicotinate-nucleotide 5-hydroxybenzimidazole phosphoribosyltransferase, EC 2.4.2.21
   Nicotinate ribonucleotide + 5-hydroxybenzimidazole => H+ + Niacin + N1-(5-Phospho-alpha-D-ribosyl)-5-hydroxybenzimidazole  (cytosol)
   Genes: CP001107_1_1701
Subsystem: 5-hydroxybenzimidazolyl adenosylcobamide biosynthesis from adenosylcobinamide-GDP

1. Nicotinate-nucleotide:dimethylbenzimidazole phospho-D-ribosyltransferase, EC 2.4.2.21
   Nicotinate ribonucleotide + Dimethylbenzimidazole <=> H+ + Niacin + alpha-Ribazole 5'-phosphate  (cytosol)
   Genes: CP001107_1_1701
2. Nicotinate-nucleotide 5-hydroxybenzimidazole phosphoribosyltransferase, EC 2.4.2.21
   Nicotinate ribonucleotide + 5-hydroxybenzimidazole => H+ + Niacin + N1-(5-Phospho-alpha-D-ribosyl)-5-hydroxybenzimidazole  (cytosol)
   Genes: CP001107_1_1701
Subsystem: benzimidazolyl adenosylcobamide biosynthesis from adenosylcobinamide-GDP

1. N2-succinyl-L-ornithine:2-oxoglutarate 5-aminotransferase, EC 2.6.1.81
   2-Oxoglutarate + N2-Succinyl-L-ornithine <=> L-Glutamate + N-Succinyl-L-glutamate 5-semialdehyde  (cytosol)
   Genes: CP001107_1_1399 or CP001107_1_83
Subsystem: L-arginine degradation II (AST pathway)

1. 3-Ketolactose galactohydrolase, EC 3.2.1.23
   H2O + 3-Ketolactose => beta-D-Glucose + 3-Keto-beta-D-galactose  (cytosol)
   Genes: CP001107_1_1141 or CP001107_1_1202 or CP001107_1_1796 or CP001107_1_1797 or CP001107_1_2170 or CP001107_1_3252
Subsystem: lactose degradation II

1. Methylmalonyl-CoA carboxy-lyase, EC 4.1.1.9
   Methylmalonyl-CoA => CO2 + Propionyl-CoA  (cytosol)
   Genes: (CP001107_1_1414 and CP001107_1_1417) or CP001107_1_2786
2. methylmalonyl-CoA carboxy-lyase, EC 4.1.1.9
   H+ + L-methylmalonyl-CoA => CO2 + Propionyl-CoA  (cytosol)
   Genes: (CP001107_1_1414 and CP001107_1_1417) or CP001107_1_2786
Subsystem: conversion of succinate to propanoate

1. rxn03762, EC 2.5.1.66
   L-Arginine + Glyceraldehyde3-phosphate => Phosphate + H+ + L-N2-(2-Carboxyethyl)arginine  (cytosol)
   Genes: CP001107_1_1654
Subsystem: clavulanate biosynthesis

1. rxn03864, EC 1.1.1.-
   NAD + 2-Hydroxycyclohexane-1-carboxyl-CoA <=> H+ + NADH + 2-Oxocyclohexane-1-carbonyl-CoA  (cytosol)
   Genes: CP001107_1_2787
2. dicarboxylate 3oxoacyl-coa thiolase (c7:0), EC 2.3.1.-
   CoA + 3-Ketopimelyl-CoA <=> Acetyl-CoA + Glutaryl-CoA  (cytosol)
   Genes: CP001107_1_636
Subsystem: benzoyl-CoA degradation III (anaerobic)

1. dicarboxylate 3oxoacyl-coa thiolase (c7:0), EC 2.3.1.-
   CoA + 3-Ketopimelyl-CoA <=> Acetyl-CoA + Glutaryl-CoA  (cytosol)
   Genes: CP001107_1_636
Subsystem: benzoyl-CoA degradation II (anaerobic)

1. L-ribulose-5-phosphate 4-epimerase, EC 5.1.3.4
   L-ribulose-5-phosphate <=> D-Xylulose5-phosphate  (cytosol)
   Genes: CP001107_1_580
Subsystem: L-arabinose degradation I

1. L-ribulose-5-phosphate 4-epimerase, EC 5.1.3.4
   L-ribulose-5-phosphate <=> D-Xylulose5-phosphate  (cytosol)
   Genes: CP001107_1_580
Subsystem: L-lyxose degradation

1. L-ribulose-5-phosphate 4-epimerase, EC 5.1.3.4
   L-ribulose-5-phosphate <=> D-Xylulose5-phosphate  (cytosol)
   Genes: CP001107_1_580
Subsystem: L-ascorbate degradation II (bacterial, aerobic)

1. L-ribulose-5-phosphate 4-epimerase, EC 5.1.3.4
   L-ribulose-5-phosphate <=> D-Xylulose5-phosphate  (cytosol)
   Genes: CP001107_1_580
Subsystem: L-ascorbate degradation I (bacterial, anaerobic)

1. dTDP-3-amino-3,6-dideoxy-alpha-D-glucopyranose:2-oxoglutarate aminotransferase, EC 2.6.1.89
   L-Glutamate + dTDP-3-oxo-6-deoxy-D-glucose <=> 2-Oxoglutarate + dTDP-3-amino-3,6-dideoxy-D-glucose  (cytosol)
   Genes: CP001107_1_2874
Subsystem: dTDP-3-acetamido-3,6-dideoxy-alpha-D-glucose biosynthesis

1. dTDP-3-amino-3,6-dideoxy-alpha-D-glucopyranose:2-oxoglutarate aminotransferase, EC 2.6.1.89
   L-Glutamate + dTDP-3-oxo-6-deoxy-D-glucose <=> 2-Oxoglutarate + dTDP-3-amino-3,6-dideoxy-D-glucose  (cytosol)
   Genes: CP001107_1_2874
Subsystem: dTDP-alpha-D-mycaminose biosynthesis

1. dTDP-3-amino-3,4,6-trideoxy-D-glucose:2-oxoglutarate aminotransferase, EC 2.6.1.106
   L-Glutamate + dTDP-3-oxo-4,6-dideoxy-D-glucose <=> 2-Oxoglutarate + dTDP-3-amino-3,4,6-trideoxy-D-glucose  (cytosol)
   Genes: CP001107_1_2874
Subsystem: dTDP-D-desosamine biosynthesis

1. adenosylcobyric acid:(R)-1-aminopropan-2-yl phosphate ligase, EC 6.3.1.10
   ATP + Adenosylcobyric acid + (R)-1-Aminopropan-2-yl phosphate => Phosphate + H+ + ADP + Adenosyl cobinamide phosphate  (cytosol)
   Genes: CP001107_1_1696
2. adenosylcobyric acid:(R)-1-aminopropan-2-ol ligase (ADP-forming), EC 6.3.1.10
   ATP + Adenosylcobyric acid + 1-Aminopropan-2-ol => Phosphate + H+ + ADP + Adenosyl cobinamide  (cytosol)
   Genes: CP001107_1_1696
Subsystem: adenosylcobinamideGDP salvage from cobinamide II

1. L-threonine-O-3-phosphate carboxy-lyase, EC 4.1.1.81
   H+ + L-Threonine phosphate => CO2 + (R)-1-Aminopropan-2-yl phosphate  (cytosol)
   Genes: CP001107_1_1607 or CP001107_1_1695
Subsystem: aminopropanol phosphate biosynthesis I

1. carbamate hydro-lyase, EC 3.5.1.110, 4.2.1.104
   2 H+ + Carbamate <=> CO2 + NH3  (cytosol)
Subsystem: cyanate degradation

1. carbamate hydro-lyase, EC 3.5.1.110, 4.2.1.104
   2 H+ + Carbamate <=> CO2 + NH3  (cytosol)
Subsystem: cyanuric acid degradation II

1. carbamate hydro-lyase, EC 3.5.1.110, 4.2.1.104
   2 H+ + Carbamate <=> CO2 + NH3  (cytosol)
Subsystem: urea degradation I

1. carbamate hydro-lyase, EC 3.5.1.110, 4.2.1.104
   2 H+ + Carbamate <=> CO2 + NH3  (cytosol)
Subsystem: cyanuric acid degradation I

1. carbamate hydro-lyase, EC 3.5.1.110, 4.2.1.104
   2 H+ + Carbamate <=> CO2 + NH3  (cytosol)
Subsystem: uracil degradation III

1. rxn05118, EC 2.6.1.82
   4-Aminobutanal <=> H2O + 1-Pyrroline  (cytosol)
   Genes: CP001107_1_1399 or CP001107_1_83
Subsystem: putrescine degradation IV

1. Pyridoxal 5-phosphate synthase, EC 4.3.3.6
   L-Glutamine + Glyceraldehyde3-phosphate + D-Ribulose5-phosphate => 3 H2O + Phosphate + H+ + L-Glutamate + Pyridoxal phosphate  (cytosol)
   Genes: CP001107_1_2617 and CP001107_1_2618
Subsystem: pyridoxal 5'-phosphate biosynthesis II

1. Acetyl-CoA carbon-dioxide ligase, EC 2.1.3.15
   Acetyl-CoA + carboxybiotin => Malonyl-CoA + BIOT  (cytosol)
   Genes: CP001107_1_2784
2. Acetyl-CoA:carbon-dioxide ligase (ADP-forming), EC 2.1.3.15
   Acetyl-CoA + Carboxybiotin-carboxyl-carrier protein => Malonyl-CoA + Holo-[carboxylase]  (cytosol)
   Genes: CP001107_1_2784
Subsystem: candicidin biosynthesis

1. Malonyl-CoA:[acyl-carrier-protein] S-malonyltransferase, EC 2.3.1.39
   Malonyl-CoA + ACP => CoA + Malonyl-acyl-carrierprotein-  (cytosol)
   Genes: CP001107_1_2787 or CP001107_1_2788
Subsystem: bryostatin biosynthesis

1. Malonyl-CoA:[acyl-carrier-protein] S-malonyltransferase, EC 2.3.1.39
   Malonyl-CoA + ACP => CoA + Malonyl-acyl-carrierprotein-  (cytosol)
   Genes: CP001107_1_2787 or CP001107_1_2788
Subsystem: pederin biosynthesis

1. Malonyl-CoA:[acyl-carrier-protein] S-malonyltransferase, EC 2.3.1.39
   Malonyl-CoA + ACP => CoA + Malonyl-acyl-carrierprotein-  (cytosol)
   Genes: CP001107_1_2787 or CP001107_1_2788
Subsystem: PWY-8438

1. Malonyl-CoA:[acyl-carrier-protein] S-malonyltransferase, EC 2.3.1.39
   Malonyl-CoA + ACP => CoA + Malonyl-acyl-carrierprotein-  (cytosol)
   Genes: CP001107_1_2787 or CP001107_1_2788
Subsystem: mycobactin biosynthesis

1. L-Glutamate:ferredoxin oxidoreductase (transaminating), EC 1.4.7.1
   2 H+ + 2-Oxoglutarate + L-Glutamine + 2 Reducedferredoxin => 2 L-Glutamate + 2 Oxidizedferredoxin  (cytosol)
   Genes: CP001107_1_2019
Subsystem: L-glutamate biosynthesis V

1. Dethiobiotin:sulfur sulfurtransferase, EC 2.8.1.6
   2 S-Adenosyl-L-methionine + 2 Reducedferredoxin + S + Dethiobiotin => 2 L-Methionine + BIOT + 2 Oxidizedferredoxin + 2 5'-Deoxyadenosine  (cytosol)
   Genes: CP001107_1_786
Subsystem: biotin biosynthesis from 8-amino-7-oxononanoate II

1. Dethiobiotin:sulfur sulfurtransferase, EC 2.8.1.6
   2 S-Adenosyl-L-methionine + 2 Reducedferredoxin + S + Dethiobiotin => 2 L-Methionine + BIOT + 2 Oxidizedferredoxin + 2 5'-Deoxyadenosine  (cytosol)
   Genes: CP001107_1_786
Subsystem: biotin biosynthesis from 8-amino-7-oxononanoate III

1. Dethiobiotin:sulfur sulfurtransferase, EC 2.8.1.6
   2 S-Adenosyl-L-methionine + 2 Reducedferredoxin + S + Dethiobiotin => 2 L-Methionine + BIOT + 2 Oxidizedferredoxin + 2 5'-Deoxyadenosine  (cytosol)
   Genes: CP001107_1_786
Subsystem: biotin biosynthesis from 8-amino-7-oxononanoate I

1. pyruvate ferredoxin oxidoreductase, EC 1.2.7.1
   H+ + CO2 + Acetyl-CoA + 2 Reducedferredoxin <=> Pyruvate + CoA + 2 Oxidizedferredoxin  (cytosol)
Subsystem: PWY-8275

1. pyruvate ferredoxin oxidoreductase, EC 1.2.7.1
   H+ + CO2 + Acetyl-CoA + 2 Reducedferredoxin <=> Pyruvate + CoA + 2 Oxidizedferredoxin  (cytosol)
Subsystem: PYR-ACCOA-FROX

1. tRNA-guanine:queuine tRNA-ribosyltransferase, EC 2.4.2.29
   Base Q + tRNA guanine <=> H+ + Guanine + tRNA queuine  (cytosol)
   Genes: CP001107_1_1658
Subsystem: queuosine biosynthesis

1. tRNA-guanine:queuine tRNA-ribosyltransferase, EC 2.4.2.29
   Base Q + tRNA guanine <=> H+ + Guanine + tRNA queuine  (cytosol)
   Genes: CP001107_1_1658
Subsystem: queuosine biosynthesis II (queuine salvage)

1. tRNA-guanine:queuine tRNA-ribosyltransferase, EC 2.4.2.29
   Base Q + tRNA guanine <=> H+ + Guanine + tRNA queuine  (cytosol)
   Genes: CP001107_1_1658
Subsystem: queuosine biosynthesis III (queuosine salvage)

1. rxn07474, EC 2.6.1.92, 2.6.1.87
   L-Glutamate + UDP-L-Ara4O <=> 2-Oxoglutarate + UDP-L-Ara4N  (cytosol)
   Genes: CP001107_1_2317 or CP001107_1_2874
2. Proline dehydrogenase, EC 2.6.1.92, 2.6.1.87
   FAD + L-Proline => FADH2 + 1-Pyrroline-5-carboxylate  (cytosol)
   Genes: CP001107_1_2317 or CP001107_1_2874
Subsystem: polymyxin resistance

1. Carnitine/butyrobetaine antiporter (periplasm)
   Carnitine [extracellular space] + gamma-butyrobetaine [cytosol] <=> Carnitine [cytosol] + gamma-butyrobetaine [extracellular space]
   Genes: CP001107_1_2306
Subsystem: L-carnitine degradation I

1. ATP:(R)-glycerate 2-phosphotransferase, EC 2.7.1.165
   ATP + Glycerate => H+ + ADP + 2-Phospho-D-glycerate  (cytosol)
   Genes: CP001107_1_450
Subsystem: D-galactarate degradation I

1. ATP:(R)-glycerate 2-phosphotransferase, EC 2.7.1.165
   ATP + Glycerate => H+ + ADP + 2-Phospho-D-glycerate  (cytosol)
   Genes: CP001107_1_450
Subsystem: D-glucarate degradation I

1. ATP:(R)-glycerate 2-phosphotransferase, EC 2.7.1.165
   ATP + Glycerate => H+ + ADP + 2-Phospho-D-glycerate  (cytosol)
   Genes: CP001107_1_450
Subsystem: 2-O-alpha-mannosyl-D-glycerate degradation

1. beta-ketoacyl-ACP synthase (2), EC 2.3.1.180
   H+ + Acetyl-CoA + Malonyl-acyl-carrierprotein- => CO2 + CoA + Acetoacetyl-ACP  (cytosol)
   Genes: CP001107_1_2783
Subsystem: creatinine degradation III

1. malonyl-[acyl-carrier-protein] carboxy-lyase, EC 2.3.1.-, 2.3.1.41, 4.1.1.-
   H+ + Malonyl-acyl-carrierprotein- => CO2 + Acetyl-ACP  (cytosol)
Subsystem: malonate degradation I (biotin-independent)

1. choline dehydrogenase, EC 1.1.1.1
   NAD + Choline => H+ + NADH + Betaine aldehyde  (cytosol)
   Genes: CP001107_1_946
Subsystem: glycine betaine biosynthesis II (Gram-positive bacteria)

1. malolactic enzyme, EC 4.1.1.101
   H+ + L-Malate => CO2 + L-Lactate  (cytosol)
   Genes: CP001107_1_1292
Subsystem: L-malate degradation I

1. dTDP-4-amino-4,6-dideoxy-D-glucose acetyltransferase, EC 4.6.1.12
   Acetyl-CoA + dTDP-4-amino-4,6-dideoxy-D-galactose => H+ + CoA + dTDP-4-acetamido-4,6-dideoxy-D-galactose  (cytosol)
   Genes: CP001107_1_1256 or CP001107_1_2788
Subsystem: dTDP-N-acetylthomosamine biosynthesis

1. AMP,sulfite:acceptor oxidoreductase (adenosine-5'-phosphosulfate-forming), EC 1.8.99.2
   APS + FADH2 => 2 H+ + AMP + FAD + Sulfite  (cytosol)
   Genes: CP001107_1_2187
Subsystem: sulfite oxidation II

1. S-adenosylmethioninamine:cadaverine 3-aminopropyltransferase, EC 2.5.1.16
   S-Adenosylmethioninamine + Cadaverine <=> H+ + 5-Methylthioadenosine + Aminopropylcadaverine  (cytosol)
   Genes: CP001107_1_2964
Subsystem: aminopropylcadaverine biosynthesis

1. (R)-4'-Phosphopantothenate:L-cysteine ligase, EC 6.3.2.5
   ATP + L-Cysteine + 4-phosphopantothenate => PPi + 2 H+ + AMP + (R)-4'-Phosphopantothenoyl-L-cysteine  (cytosol)
   Genes: CP001107_1_718
Subsystem: taurine biosynthesis II

1. proline oxidase, EC 1.5.1.2
   L-Proline + Ubiquinone-8 => H+ + 1-Pyrroline-5-carboxylate + Ubiquinol-8  (cytosol)
   Genes: CP001107_1_1025
Subsystem: (5R)-carbapenem carboxylate biosynthesis

1. proline oxidase, EC 1.5.1.2
   L-Proline + Ubiquinone-8 => H+ + 1-Pyrroline-5-carboxylate + Ubiquinol-8  (cytosol)
   Genes: CP001107_1_1025
Subsystem: proline to cytochrome bo oxidase electron transfer

1. acetyl-CoA:phosphinopyruvate C-acetyltransferase(thioester-hydrolysing, carboxymethyl forming), EC 2.3.3.18
   H2O + 2 H+ + Acetyl-CoA + (Hydroxyphosphinyl)pyruvate => CoA + 2-Phosphinomethylmalate  (cytosol)
   Genes: CP001107_1_1743
Subsystem: phosphinothricin tripeptide biosynthesis

1. acetyl-CoA:phosphinopyruvate C-acetyltransferase(thioester-hydrolysing, carboxymethyl forming), EC 2.3.3.18
   H2O + 2 H+ + Acetyl-CoA + (Hydroxyphosphinyl)pyruvate => CoA + 2-Phosphinomethylmalate  (cytosol)
   Genes: CP001107_1_1743
Subsystem: phosalacine biosynthesis

1. (2S)-2-amino-4-deoxychorismate:L-glutamate aminotransferase, EC 2.6.1.86
   L-Glutamate + 2-Amino-2-deoxyisochorismate <=> H+ + L-Glutamine + Chorismate  (cytosol)
   Genes: CP001107_1_2643
Subsystem: phenazine-1-carboxylate biosynthesis

1. (2S)-2-amino-4-deoxychorismate:L-glutamate aminotransferase, EC 2.6.1.86
   L-Glutamate + 2-Amino-2-deoxyisochorismate <=> H+ + L-Glutamine + Chorismate  (cytosol)
   Genes: CP001107_1_2643
Subsystem: diazepinomicin biosynthesis

1. D-4-Hydroxy-2-oxoglutarate glyoxylate-lyase, EC 4.1.1.112
   (2R)-2-hydroxy-4-oxopentanedioate <=> Pyruvate + Glyoxalate  (cytosol)
   Genes: CP001107_1_1417 or CP001107_1_1418
Subsystem: D-galacturonate degradation I

1. D-4-Hydroxy-2-oxoglutarate glyoxylate-lyase, EC 4.1.1.112
   (2R)-2-hydroxy-4-oxopentanedioate <=> Pyruvate + Glyoxalate  (cytosol)
   Genes: CP001107_1_1417 or CP001107_1_1418
Subsystem: 4-deoxy-L-threo-hex-4-enopyranuronate degradation

1. D-4-Hydroxy-2-oxoglutarate glyoxylate-lyase, EC 4.1.1.112
   (2R)-2-hydroxy-4-oxopentanedioate <=> Pyruvate + Glyoxalate  (cytosol)
   Genes: CP001107_1_1417 or CP001107_1_1418
Subsystem: D-fructuronate degradation

1. D-4-Hydroxy-2-oxoglutarate glyoxylate-lyase, EC 4.1.1.112
   (2R)-2-hydroxy-4-oxopentanedioate <=> Pyruvate + Glyoxalate  (cytosol)
   Genes: CP001107_1_1417 or CP001107_1_1418
Subsystem: D-glucosaminate degradation

1. D-4-Hydroxy-2-oxoglutarate glyoxylate-lyase, EC 4.1.1.112
   (2R)-2-hydroxy-4-oxopentanedioate <=> Pyruvate + Glyoxalate  (cytosol)
   Genes: CP001107_1_1417 or CP001107_1_1418
Subsystem: 3,6-anhydro-alpha-L-galactopyranose degradation

1. ADP-dependent NAD(P)H-hydrate dehydratase, EC 4.2.1.136
   ADP + (6S)-6-beta-Hydroxy-1,4,5,6-tetrahydronicotinamide-adenine dinucleotide 2'-phosphate => Phosphate + 3 H+ + AMP + NADPH  (cytosol)
   Genes: CP001107_1_1738
2. ADP-dependent NAD(P)H-hydrate dehydratase, EC 4.2.1.136
   ADP + (6S)-6-beta-Hydroxy-1,4,5,6-tetrahydronicotinamide-adenine dinucleotide => Phosphate + 2 H+ + AMP + NADH  (cytosol)
   Genes: CP001107_1_1738
Subsystem: NADH repair (prokaryotes)

1. ADP-dependent NAD(P)H-hydrate dehydratase, EC 4.2.1.136
   ADP + (6S)-6-beta-Hydroxy-1,4,5,6-tetrahydronicotinamide-adenine dinucleotide 2'-phosphate => Phosphate + 3 H+ + AMP + NADPH  (cytosol)
   Genes: CP001107_1_1738
2. ADP-dependent NAD(P)H-hydrate dehydratase, EC 4.2.1.136
   ADP + (6S)-6-beta-Hydroxy-1,4,5,6-tetrahydronicotinamide-adenine dinucleotide => Phosphate + 2 H+ + AMP + NADH  (cytosol)
   Genes: CP001107_1_1738
Subsystem: NADPH repair (prokaryotes)

1. RXN-8807, EC 2.8.3.18
   Acetyl-CoA + Succinate <=> Acetate + Succinyl-CoA  (cytosol)
   Genes: CP001107_1_2726
Subsystem: acetate formation from acetyl-CoA (succinate)

1. RXN-9787, EC 2.8.1.7
   L-Cysteine + a [ThiI sulfur-carrier protein]-L-cysteine => L-Alanine + a ThiI persulfide  (cytosol)
   Genes: CP001107_1_1678 or CP001107_1_271
2. RXN-9788, EC 2.8.1.7
   2 Reducedferredoxin + a ThiI persulfide + Adenylated-ThiS-Proteins => AMP + 2 Oxidizedferredoxin + a [ThiI sulfur-carrier protein]-L-cysteine + C-terminal Gly-NH-CH(2)-C(O)SH residue  (cytosol)
   Genes: CP001107_1_1678 or CP001107_1_271
Subsystem: [2Fe-2S] iron-sulfur cluster biosynthesis

1. RXN-9787, EC 2.8.1.7
   L-Cysteine + a [ThiI sulfur-carrier protein]-L-cysteine => L-Alanine + a ThiI persulfide  (cytosol)
   Genes: CP001107_1_1678 or CP001107_1_271
2. RXN-9788, EC 2.8.1.7
   2 Reducedferredoxin + a ThiI persulfide + Adenylated-ThiS-Proteins => AMP + 2 Oxidizedferredoxin + a [ThiI sulfur-carrier protein]-L-cysteine + C-terminal Gly-NH-CH(2)-C(O)SH residue  (cytosol)
   Genes: CP001107_1_1678 or CP001107_1_271
Subsystem: tRNA-uridine 2-thiolation and selenation (bacteria)

1. RXN-9787, EC 2.8.1.7
   L-Cysteine + a [ThiI sulfur-carrier protein]-L-cysteine => L-Alanine + a ThiI persulfide  (cytosol)
   Genes: CP001107_1_1678 or CP001107_1_271
2. RXN-9788, EC 2.8.1.7
   2 Reducedferredoxin + a ThiI persulfide + Adenylated-ThiS-Proteins => AMP + 2 Oxidizedferredoxin + a [ThiI sulfur-carrier protein]-L-cysteine + C-terminal Gly-NH-CH(2)-C(O)SH residue  (cytosol)
   Genes: CP001107_1_1678 or CP001107_1_271
Subsystem: bis(guanylyl molybdopterin) cofactor sulfurylation

1. RXN-9787, EC 2.8.1.7
   L-Cysteine + a [ThiI sulfur-carrier protein]-L-cysteine => L-Alanine + a ThiI persulfide  (cytosol)
   Genes: CP001107_1_1678 or CP001107_1_271
2. RXN-9788, EC 2.8.1.7
   2 Reducedferredoxin + a ThiI persulfide + Adenylated-ThiS-Proteins => AMP + 2 Oxidizedferredoxin + a [ThiI sulfur-carrier protein]-L-cysteine + C-terminal Gly-NH-CH(2)-C(O)SH residue  (cytosol)
   Genes: CP001107_1_1678 or CP001107_1_271
Subsystem: cytidylyl molybdenum cofactor sulfurylation

1. RXN-9787, EC 2.8.1.7
   L-Cysteine + a [ThiI sulfur-carrier protein]-L-cysteine => L-Alanine + a ThiI persulfide  (cytosol)
   Genes: CP001107_1_1678 or CP001107_1_271
2. RXN-9788, EC 2.8.1.7
   2 Reducedferredoxin + a ThiI persulfide + Adenylated-ThiS-Proteins => AMP + 2 Oxidizedferredoxin + a [ThiI sulfur-carrier protein]-L-cysteine + C-terminal Gly-NH-CH(2)-C(O)SH residue  (cytosol)
   Genes: CP001107_1_1678 or CP001107_1_271
Subsystem: L-alanine biosynthesis III

1. TRANS-RXNAVI-26732.ce.brachyexp.NYSTOSE_NYSTOSE
   H2O [cytosol] + ATP [cytosol] + (2,1-beta-D-fructan) [extracellular space] => Phosphate [cytosol] + H+ [cytosol] + ADP [cytosol] + (2,1-beta-D-fructan) [cytosol]
   Genes: CP001107_1_226
Subsystem: INULIN-DEGRADATION

1. 5-hydroxybenzimidazole synthase, EC 4.1.99.23
   S-Adenosyl-L-methionine + NADH + AIR => Phosphate + H+ + NH3 + NAD + L-Methionine + Formate + 5'-Deoxyadenosine + 5-hydroxybenzimidazole  (cytosol)
   Genes: CP001107_1_2235
Subsystem: 5,6-dimethylbenzimidazole biosynthesis II (anaerobic)

1. 5-hydroxybenzimidazole synthase, EC 4.1.99.23
   S-Adenosyl-L-methionine + NADH + AIR => Phosphate + H+ + NH3 + NAD + L-Methionine + Formate + 5'-Deoxyadenosine + 5-hydroxybenzimidazole  (cytosol)
   Genes: CP001107_1_2235
Subsystem: PWY-8095

1. 5-hydroxybenzimidazole synthase, EC 4.1.99.23
   S-Adenosyl-L-methionine + NADH + AIR => Phosphate + H+ + NH3 + NAD + L-Methionine + Formate + 5'-Deoxyadenosine + 5-hydroxybenzimidazole  (cytosol)
   Genes: CP001107_1_2235
Subsystem: PWY-8096

1. 5-hydroxybenzimidazole synthase, EC 4.1.99.23
   S-Adenosyl-L-methionine + NADH + AIR => Phosphate + H+ + NH3 + NAD + L-Methionine + Formate + 5'-Deoxyadenosine + 5-hydroxybenzimidazole  (cytosol)
   Genes: CP001107_1_2235
Subsystem: PWY-8097

1. 2-iminopropanoate deaminase, EC 3.5.99.10
   H2O + 2-iminiopropanoate => Pyruvate + NH3  (cytosol)
Subsystem: PWY-8431

1. 2-iminopropanoate deaminase, EC 3.5.99.10
   H2O + 2-iminiopropanoate => Pyruvate + NH3  (cytosol)
Subsystem: D-serine degradation

1. 2-iminopropanoate deaminase, EC 3.5.99.10
   H2O + 2-iminiopropanoate => Pyruvate + NH3  (cytosol)
Subsystem: L-tryptophan degradation II (via pyruvate)

1. sulfoquinovosidase, EC 3.2.1.199
   H2O + 1-(6-sulfo-alpha-D-quinovosyl)glycerol => Glycerol + 6-deoxy-6-sulfo-D-glucopyranose  (cytosol)
   Genes: CP001107_1_2294
Subsystem: sulfoquinovosyl diacylglycerides and sulfoquinovosyl glycerol degradation

1. sulfoquinovose isomerase, EC 5.3.1.31
   6-deoxy-6-sulfo-D-glucopyranose <=> 6-deoxy-6-sulfo-D-fructofuranose  (cytosol)
   Genes: CP001107_1_2292
Subsystem: sulfoquinovose degradation I

1. sulfoquinovose isomerase, EC 5.3.1.31
   6-deoxy-6-sulfo-D-glucopyranose <=> 6-deoxy-6-sulfo-D-fructofuranose  (cytosol)
   Genes: CP001107_1_2292
Subsystem: sulfoquinovose degradation III

1. sulfoquinovose isomerase, EC 5.3.1.31
   6-deoxy-6-sulfo-D-glucopyranose <=> 6-deoxy-6-sulfo-D-fructofuranose  (cytosol)
   Genes: CP001107_1_2292
Subsystem: sulfoquinovose degradation V

1. sulfoquinovose isomerase, EC 5.3.1.31
   6-deoxy-6-sulfo-D-glucopyranose <=> 6-deoxy-6-sulfo-D-fructofuranose  (cytosol)
   Genes: CP001107_1_2292
Subsystem: sulfoquinovose degradation VI

1. Coupled NADP reduction via ferredoxin and NADH (Nfn), EC 1.6.1.4
   H+ + 2 NADP + NADH + 2 Reducedferredoxin => NAD + 2 NADPH + 2 Oxidizedferredoxin  (cytosol)
   Genes: CP001107_1_1609
Subsystem: NADP-RED-FD-NADH

1. acryloyl-CoA reductase, EC 1.3.1.95
   NADH + Acrylyl-CoA => NAD + Propionyl-CoA  (cytosol)
   Genes: CP001107_1_639 and CP001107_1_640
Subsystem: pyruvate fermentation to propanoate II (acrylate pathway)

1. Na(+)-translocating ferredoxin:NAD(+) oxidoreductase complex
   H+ [cytosol] + NAD [cytosol] + 2 Na+ [cytosol] + 2 Reducedferredoxin [cytosol] => NADH [cytosol] + 2 Na+ [extracellular space] + 2 Oxidizedferredoxin [cytosol]
   Genes: CP001107_1_1426 and CP001107_1_1427 and CP001107_1_1430 and CP001107_1_1431
Subsystem: NA-TRANSLOCATING-RNF

1. Extracellular xylooligosaccharide degradation, EC 3.2.1.37
   9 H2O + Xylan-b-1-4-e0 => 10 Xylose  (extracellular space)
   Genes: CP001107_1_3252 or CP001107_1_899
Subsystem: (1,4)-beta-D-xylan degradation

1. debranching enzyme, glycogen α-1,6-glucanohydrolase, EC 3.2.1.68
   H2O + Glycogen => Maltose + Amylotriose  (extracellular space)
   Genes: CP001107_1_2627
Subsystem: trehalose biosynthesis V